Path2Models BMID000000140537: Purine metabolism
Organism: Tropheryma whipplei (strain TW08/27)
60 reactions and 40 genes.
The model assigns no subsystems; reactions are grouped by the KEGG pathway of their KEGG reaction, so a group may be only a fragment of its pathway. Arrows are two-way because the pipeline did not curate directions.

reaction | equation | compartment | EC | gene rule | PMID
MNXR4545_i: ATP:pyruvate 2-O-phosphotransferase | pyruvate + ATP <=> H(+) + ADP + phosphoenolpyruvate | intracellular | 2.7.1.40 | pyk [TW482] or ndk [TW290] | -
MNXR59149_i: GTP:pyruvate 2-O-phosphotransferase | H(+) + pyruvate + GTP <=> H(+) + GDP(2-) + phosphoenolpyruvate | intracellular | 2.7.1.40 | pyk [TW482] or ndk [TW290] | -
MNXR55888_i: 2'-Deoxyguanosine 5'-diphosphate:oxidized-thioredoxin 2'-oxidoreductase | thioredoxin + GDP(2-) <=> thioredoxin disulfide + H2O + dGDP | intracellular | 1.17.4.1 | TW_RS03790 [TW701] or TW_RS03795 [TW702] | -
MNXR55214_i: ATP:dGMP phosphotransferase | dGDP + ADP <=> ATP + dGMP(2-) | intracellular | 2.7.4.12, 2.7.4.8 | TW406 | -
MNXR3894_i: 2'-Deoxyguanosine 5'-triphosphate diphosphohydrolase | H2O + dGTP(3-) <=> H(+) + diphosphate(3-) + dGMP(2-) | intracellular | 3.5.4.25, 3.6.1.-, 3.6.1.19, 3.6.1.23, 3.6.1.55, 3.6.1.56 | rdgB [TW639] | -
MNXR55597_i: 5-phosphoribosylamine:diphosphate phospho-alpha-D-ribosyltransferase (glutamate-amidating) | H2O + L-glutamine zwitterion + 5-phosphoribosyl diphosphate <=> diphosphate(3-) + 5-phosphonato-D-ribosylaminium(1-) + L-glutamate | intracellular | 2.4.2.14 | purF [TW737] | -
MNXR32727_i: Xanthosine-5'-phosphate:L-glutamine amido-ligase (AMP-forming) | H2O + 5'-xanthylate(2-) + ATP + L-glutamine zwitterion <=> 2 H(+) + diphosphate(3-) + GMP(3-) + AMP + L-glutamate | intracellular | 6.3.4.1, 6.3.5.2 | guaA [TW089] | -
MNXR55855_i: 5'-Phosphoribosylformylglycinamide:L-glutamine amido-ligase (ADP-forming) | H2O + ATP + L-glutamine zwitterion + N(2)-formyl-N(1)-(5-phospho-D-ribosyl)glycinamide(2-) <=> H(+) + 2-(Formamido)-N1-(5-prime-phosphoribosyl)acetamidine + ADP + L-glutamate + phosphate | intracellular | 6.3.5.3 | purL [TW803] or purQ [TW805] or purS [TW806] | -
MNXR55853_i: 2-(Formamido)-N1-(5-phosphoribosyl)acetamidine cyclo-ligase (ADP-forming) | H(+) + ATP + 2-(Formamido)-N1-(5-prime-phosphoribosyl)acetamidine <=> H(+) + 5-amino-1-(5-phosphonato-D-ribosyl)imidazol-3-ium + ADP + phosphate | intracellular | 6.3.3.1 | purM [TW738] | -
MNXR590_i: 5-amino-1-(5-phospho-D-ribosyl)imidazole:carbon-dioxide ligase (ADP-forming) | 2 H(+) + 5-carboxylatoamino-1-(5-O-phosphonato-D-ribosyl)imidazole(3-) + ADP + phosphate <=> ATP + 5-amino-1-(5-phosphonato-D-ribosyl)imidazol-3-ium + bicarbonate | intracellular | 6.3.4.18 | TW_RS00145 [TW028] | -
MNXR2788_i: Xanthosine-5'-phosphate:ammonia ligase (AMP-forming) | 2 H(+) + diphosphate(3-) + GMP(3-) + AMP <=> NH4(+) + 5'-xanthylate(2-) + ATP | intracellular | 6.3.4.1, 6.3.5.2 | guaA [TW089] | -
MNXR3100_i: IMP:NAD+ oxidoreductase | H(+) + NADH(2-) + 5'-xanthylate(2-) <=> IMP(2-) + H2O + NAD(+) | intracellular | 1.1.1.205 | guaB [TW085] or TW_RS00430 [TW086] | -
MNXR54990_i: IMP:L-aspartate ligase (GDP-forming) | H(+) + IMP(2-) + L-aspartate(1-) + GTP <=> 2 H(+) + GDP(2-) + N(6)-(1,2-dicarboxylatoethyl)-AMP(4-) + phosphate | intracellular | 6.3.4.4 | TW_RS04355 [TW801] | -
MNXR514_i: N6-(1,2-dicarboxyethyl)AMP AMP-lyase (fumarate-forming) | AMP + fumarate(2-) <=> N(6)-(1,2-dicarboxylatoethyl)-AMP(4-) | intracellular | 4.3.2.2 | purB [TW800] | -
MNXR55568_i: ATP:GMP phosphotransferase | H(+) + GMP(3-) + ATP <=> GDP(2-) + ADP | intracellular | 2.7.4.8 | TW406 | -
MNXR59154_i: polyribonucleotide:phosphate guanylyltransferase | A 3'-phosphopolynucleotide + phosphate <=> GDP(2-) + A 3'-phosphopolynucleotide | intracellular | 2.7.7.8 | TW_RS01845 [TW347] | -
MNXR59152_i: polyribonucleotide:phosphate adenylyltransferase | A 3'-phosphopolynucleotide + phosphate <=> A 3'-phosphopolynucleotide + ADP | intracellular | 2.7.7.8 | TW_RS01845 [TW347] | -
MNXR59150_i: ATP:polynucleotide adenylyltransferase | ATP + A 3'-phosphopolynucleotide <=> diphosphate(3-) + A 3'-phosphopolynucleotide | intracellular | 2.7.7.19, 2.7.7.48, 2.7.7.6 | rpoB [TW081] or rpoC [TW082] or TW_RS01265 [TW232] or rpoZ [TW407] | -
MNXR59156_i: GTP:RNA guanylyltransferase (DNA-directed) | A 3'-phosphopolynucleotide + GTP <=> diphosphate(3-) + A 3'-phosphopolynucleotide | intracellular | 2.7.7.48, 2.7.7.6 | rpoB [TW081] or rpoC [TW082] or TW_RS01265 [TW232] or rpoZ [TW407] | -
MNXR14582_i: Deoxyadenosine 5'-triphosphate:DNA deoxynucleotidyltransferase (DNA-directed) | diphosphate(3-) + DNA <=> dATP + DNA | intracellular | 2.7.7.7 | dnaN [TW002] or dnaE [TW252] or holA [TW389] or TW_RS02545 [TW480] or TW_RS03855 [TW713] or dnaX [TW727] | -
MNXR55765_i: ATP:dADP phosphotransferase | ATP + dADP <=> dATP + ADP | intracellular | 2.7.4.6 | ndk [TW290] or pyk [TW482] | -
MNXR59224_i: dATP:pyruvate 2-O-phosphotransferase | pyruvate + dATP <=> H(+) + dADP + phosphoenolpyruvate | intracellular | 2.7.1.40 | pyk [TW482] or ndk [TW290] | -
MNXR55886_i: 2'-Deoxyadenosine 5'-diphosphate:oxidized-thioredoxin 2'-oxidoreductase | thioredoxin + ADP <=> thioredoxin disulfide + H2O + dADP | intracellular | 1.17.4.1 | TW_RS03790 [TW701] or TW_RS03795 [TW702] | -
MNXR55198_i: ATP:dAMP phosphotransferase | dADP + ADP <=> ATP + dAMP | intracellular | 2.7.4.11, 2.7.4.3 | TW_RS01240 [TW226] | -
MNXR59293_i: dGTP:pyruvate 2-O-phosphotransferase | pyruvate + dGTP(3-) <=> H(+) + dGDP + phosphoenolpyruvate | intracellular | 2.7.1.40 | pyk [TW482] or ndk [TW290] | -
MNXR55762_i: ATP:dGDP phosphotransferase | H(+) + ATP + dGDP <=> dGTP(3-) + ADP | intracellular | 2.7.4.6 | ndk [TW290] or pyk [TW482] | -
MNXR14583_i: Deoxyguanosine 5'-triphosphate:DNA deoxynucleotidyltransferase (DNA-directed) | diphosphate(3-) + DNA <=> dGTP(3-) + DNA | intracellular | 2.7.7.7 | dnaN [TW002] or dnaE [TW252] or holA [TW389] or TW_RS02545 [TW480] or TW_RS03855 [TW713] or dnaX [TW727] | -
MNXR3905_i: dGTP triphosphohydrolase | H2O + dGTP(3-) <=> H(+) + triphosphate(4-) + 2'-deoxyguanosine | intracellular | 3.1.5.1 | TW_RS02585 [TW485] | -
MNXR4525_i: Deoxyguanosine:orthophosphate ribosyltransferase | guanine + 2-deoxy-alpha-D-ribose 1-phosphate(2-) <=> 2'-deoxyguanosine + phosphate | intracellular | 2.4.2.1, 2.4.2.4 | TW_RS00100 [TW018] | -
MNXR55640_i: IMP:diphosphate phospho-D-ribosyltransferase | hypoxanthine + 5-phosphoribosyl diphosphate <=> diphosphate(3-) + IMP(2-) | intracellular | 2.4.2.8 | hpt [TW172] | -
MNXR3904_i: Inosine 5'-triphosphate pyrophosphohydrolase | H2O + ITP(3-) <=> H(+) + diphosphate(3-) + IMP(2-) | intracellular | 3.6.1.-, 3.6.1.19, 3.6.1.8 | rdgB [TW639] | -
MNXR3099_i: IMP 1,2-hydrolase (decyclizing) | IMP(2-) + H2O <=> 5-formamido-1-(5-phospho-D-ribosyl)imidazole-4-carboxamide(2-) | intracellular | 2.1.2.3, 3.5.4.10 | purH [TW094] | -
MNXR588_i: 10-Formyltetrahydrofolate:5'-phosphoribosyl-5-amino-4-imidazolecarboxamide formyltransferase | 10-formyltetrahydrofolate(2-) + 5-amino-1-(5-phospho-D-ribosyl)imidazole-4-carboxamide(2-) <=> 5-formamido-1-(5-phospho-D-ribosyl)imidazole-4-carboxamide(2-) + (6S)-5,6,7,8-tetrahydrofolate | intracellular | 2.1.2.3 | purH [TW094] or purN [TW093] | -
MNXR589_i: 5-formaminoimidazole-4-carboxamide-1-beta-D-ribofuranosyl 5'-monophosphate synthetase | ATP + 5-amino-1-(5-phospho-D-ribosyl)imidazole-4-carboxamide(2-) + formate <=> 5-formamido-1-(5-phospho-D-ribosyl)imidazole-4-carboxamide(2-) + ADP + phosphate | intracellular | 6.3.4.- | purH [TW094] | -
MNXR2551_i: 10-Formyltetrahydrofolate:5'-phosphoribosylglycinamide formyltransferase | H(+) + N(2)-formyl-N(1)-(5-phospho-D-ribosyl)glycinamide(2-) + (6S)-5,6,7,8-tetrahydrofolate <=> 10-formyltetrahydrofolate(2-) + N(1)-(5-phospho-D-ribosyl)glycinamide(1-) | intracellular | 2.1.2.2 | purN [TW093] or purH [TW094] | -
MNXR4421_i: 5-Phospho-D-ribosylamine:glycine ligase (ADP-forming) | H(+) + N(1)-(5-phospho-D-ribosyl)glycinamide(1-) + ADP + phosphate <=> glycine + ATP + 5-phosphonato-D-ribosylaminium(1-) | intracellular | 6.3.4.13 | purD [TW739] | -
MNXR56494_i: 5'-Inosinate phosphoribohydrolase | hypoxanthine + D-ribose 5-phosphate <=> IMP(2-) + H2O | intracellular | 3.2.2.12 | hpt [TW172] | -
MNXR56050_i: XMP:pyrophosphate phosphoribosyltransferase | 9H-xanthine + 5-phosphoribosyl diphosphate <=> diphosphate(3-) + 5'-xanthylate(2-) | intracellular | 2.4.2.22, 2.4.2.8 | hpt [TW172] | -
MNXR55611_i: GMP:diphosphate 5-phospho-alpha-D-ribosyltransferase | guanine + 5-phosphoribosyl diphosphate <=> diphosphate(3-) + GMP(3-) | intracellular | 2.4.2.22, 2.4.2.7, 2.4.2.8 | hpt [TW172] | -
MNXR3897_i: GTP diphosphohydrolase (diphosphate-forming) | H2O + GTP <=> H(+) + diphosphate(3-) + GMP(3-) | intracellular | 3.5.4.25, 3.6.1.19, 3.6.1.55, 3.6.1.8, 3.6.1.9 | rdgB [TW639] | -
MNXR3896_i: XTP pyrophosphohydrolase | H(+) + diphosphate(3-) + 5'-xanthylate(2-) <=> XTP(3-) + H2O | intracellular | 3.6.1.-, 3.6.1.19 | rdgB [TW639] | -
MNXR55792_i: 2'-Deoxyinosine-5'-triphosphate pyrophosphohydrolase | dITP + H2O <=> H(+) + diphosphate(3-) + dIMP | intracellular | 3.6.1.-, 3.6.1.19 | rdgB [TW639] | -
MNXR55757_i: ATP:GDP phosphotransferase | H(+) + GTP + ADP <=> ATP + GDP(2-) | intracellular | 2.7.4.6, 2.7.4.8 | ndk [TW290] or pyk [TW482] | -
MNXR55861_i: ATP:D-ribose-5-phosphate diphosphotransferase | H(+) + AMP + 5-phosphoribosyl diphosphate <=> ATP + D-ribose 5-phosphate | intracellular | 2.7.6.1 | TW_RS03200 [TW585] | -
MNXR54983_i: ADP-ribose ribophosphohydrolase | H2O + ADP-D-ribose <=> 2 H(+) + AMP + D-ribose 5-phosphate | intracellular | 3.6.1.-, 3.6.1.13, 3.6.1.21, 3.6.1.53 | TW_RS00565 [TW109] | -
MNXR515_i: 1-(5'-Phosphoribosyl)-5-amino-4-(N-succinocarboxamide)-imidazole AMP-lyase | (2S)-2-[5-amino-1-(5-O-phosphonato-beta-D-ribosyl)imidazole-4-carboxamido]succinate <=> 5-amino-1-(5-phospho-D-ribosyl)imidazole-4-carboxamide(2-) + fumarate(2-) | intracellular | 4.3.2.2 | purB [TW800] | -
MNXR4425_i: 1-(5-Phosphoribosyl)-5-amino-4-carboxyimidazole:L-aspartate ligase (ADP-forming) | H(+) + (2S)-2-[5-amino-1-(5-O-phosphonato-beta-D-ribosyl)imidazole-4-carboxamido]succinate + ADP + phosphate <=> ATP + L-aspartate(1-) + 5-amino-1-(5-phosphonato-D-ribosyl)imidazole-4-carboxylate | intracellular | 6.3.2.6 | TW_RS00630 [TW119] | -
MNXR591_i: 5-carboxyamino-1-(5-phospho-D-ribosyl)imidazole carboxymutase | 5-amino-1-(5-phosphonato-D-ribosyl)imidazole-4-carboxylate <=> 5-carboxylatoamino-1-(5-O-phosphonato-D-ribosyl)imidazole(3-) | intracellular | 5.4.99.18 | purE [TW029] | -
MNXR883_i: ATP:ADP phosphatransferase | ATP + ADP <=> ATP + ADP | intracellular | 2.4.2.12, 2.7.4.6, 3.6.4.10 | ndk [TW290] or pyk [TW482] | -
MNXR479_i: ATP:AMP phosphotransferase | AMP + ATP <=> 2 ADP | intracellular | 2.7.4.3 | TW_RS01240 [TW226] | -
MNXR4527_i: Deoxyinosine:orthophosphate ribosyltransferase | hypoxanthine + 2-deoxy-alpha-D-ribose 1-phosphate(2-) <=> phosphate + 2'-deoxyinosine | intracellular | 2.4.2.1, 2.4.2.4 | TW_RS00100 [TW018] | -
MNXR55766_i: ATP:IDP phosphotransferase | H(+) + ATP + IDP <=> ITP(3-) + ADP | intracellular | 2.7.4.6 | ndk [TW290] | -
MNXR4522_i: Adenosine:phosphate alpha-D-ribosyltransferase | adenosine + phosphate <=> adenine + alpha-D-ribose 1-phosphate(2-) | intracellular | 2.4.2.1, 2.4.2.28 | TW_RS00100 [TW018] | -
MNXR4523_i: Deoxyadenosine:orthophosphate ribosyltransferase | adenine + 2-deoxy-alpha-D-ribose 1-phosphate(2-) <=> 2'-deoxyadenosine + phosphate | intracellular | 2.4.2.1, 2.4.2.4 | TW_RS00100 [TW018] | -
MNXR56080_i: Adenosine ribohydrolase | H2O + adenosine <=> adenine + beta-D-ribose | intracellular | 3.2.2.1, 3.2.2.7, 3.2.2.8 | TW_RS00100 [TW018] | -
MNXR4528_i: Xanthosine:orthophosphate ribosyltransferase | 9H-xanthine + alpha-D-ribose 1-phosphate(2-) <=> xanthosine + phosphate | intracellular | 2.4.2.-, 2.4.2.1 | TW_RS00100 [TW018] | -
MNXR4526_i: inosine:phosphate alpha-D-ribosyltransferase | hypoxanthine + alpha-D-ribose 1-phosphate(2-) <=> inosine + phosphate | intracellular | 2.4.2.1, 2.4.2.15, 2.4.2.44 | TW_RS00100 [TW018] | -
MNXR4524_i: guanosine:phosphate alpha-D-ribosyltransferase | guanine + alpha-D-ribose 1-phosphate(2-) <=> guanosine + phosphate | intracellular | 2.4.2.1, 2.4.2.15 | TW_RS00100 [TW018] | -
MNXR55610_i: ATP:GTP 3'-diphosphotransferase | H(+) + AMP + guanosine 3'-diphosphate 5'-triphosphate <=> ATP + GTP | intracellular | 2.7.6.5 | TW_RS02640 [TW496] | -
MNXR55758_i: ATP:dIDP phosphotransferase | dIDP + ATP <=> dITP + ADP | intracellular | 2.7.4.6 | ndk [TW290] | -

Genes: pyk, ndk, TW_RS03200, TW_RS03790, TW_RS03795, purF, purD, purN, purH, purM, purB, TW_RS00630, TW_RS01845, rpoB, rpoC, TW_RS01265, rpoZ, dnaN, dnaE, holA, TW_RS02545, TW_RS03855, dnaX, TW_RS01240, TW_RS04355, TW_RS00100, guaB, TW_RS00430, guaA, hpt, TW406, TW_RS02640, purL, purQ, purS, rdgB, TW_RS02585, TW_RS00565, TW_RS00145, purE